Phenylalanine, tyrosine and tryptophan biosynthesis in Lactiplantibacillus plantarum
Subsystem of Lactobacillus plantarum strain RI-203 (Tjmoutinho/Lactobacillus), a genome-scale metabolic model of Lactiplantibacillus plantarum. It holds 16 reactions and 15 genes.
The model file names no subsystems; reactions are grouped by the subsystem or pathway that their identifiers have in BiGG, VMH, KEGG or MetaCyc, so a group may be only a fragment of its pathway.

reaction | equation | compartment | EC | gene rule | PMID
ATP:shikimate 3-phosphotransferase | ATP + Shikimate <-> ADP + H+ + 3-phosphoshikimate | cytosol | 2.7.1.71 | 1590_._623_._peg_._1049 | -
Phosphoenolpyruvate:3-phosphoshikimate 5-O-(1-carboxyvinyl)-transferase | Phosphoenolpyruvate + 3-phosphoshikimate -> Phosphate + 5-O--1-Carboxyvinyl-3-phosphoshikimate | cytosol | 2.5.1.19 | - | -
5-O-(1-Carboxyvinyl)-3-phosphoshikimate phosphate-lyase (chorismate-forming) | 5-O--1-Carboxyvinyl-3-phosphoshikimate -> Phosphate + Chorismate | cytosol | 4.2.3.5 | 1590_._623_._peg_._1053 | -
Chorismate pyruvate-lyase (amino-accepting) | L-Glutamine + Chorismate -> Pyruvate + L-Glutamate + H+ + Anthranilate | cytosol | 4.1.3.27 | 1590_._623_._peg_._1387 | -
N-(5-Phospho-D-ribosyl)anthranilate:pyrophosphate phosphoribosyl-transferase | Anthranilate + PRPP -> PPi + H+ + N-5-phosphoribosyl-anthranilate | cytosol | 2.4.2.18 | 1590_._623_._peg_._1385 | -
N-(5-Phospho-beta-D-ribosyl)anthranilate ketol-isomerase | N-5-phosphoribosyl-anthranilate <-> 1-(2-carboxyphenylamino)-1-deoxyribulose 5-phosphate | cytosol | 5.3.1.24 | 1590_._623_._peg_._1383 | -
1-(2-Carboxyphenylamino)-1-deoxy-D-ribulose-5-phosphate carboxy-lyase(cyclizing) | H+ + 1-(2-carboxyphenylamino)-1-deoxyribulose 5-phosphate -> H2O + CO2 + Indoleglycerol phosphate | cytosol | 4.1.1.48 | 1590_._623_._peg_._1384 | -
(1S,2R)-1-C-(indol-3-yl)glycerol 3-phosphate D-glyceraldehyde-3-phosphate-lyase | Indoleglycerol phosphate <-> Glyceraldehyde3-phosphate + indol | cytosol | 4.1.2.8, 4.2.1.20 | 1590_._623_._peg_._1381 and 1590_._623_._peg_._1382 | -
L-serine hydro-lyase (adding indole; L-tryptophan-forming) | L-Serine + indol -> H2O + L-Tryptophan | cytosol | 4.2.1.122, 4.2.1.20 | 1590_._623_._peg_._1381 and 1590_._623_._peg_._1382 | -
chorismate pyruvate-lyase (amino-accepting; anthranilate-forming) | NH3 + Chorismate -> H2O + Pyruvate + H+ + Anthranilate | cytosol | 4.1.3.27 | 1590_._623_._peg_._1387 | -
Prephenate:NAD+ oxidoreductase(decarboxylating) | NAD + Prephenate -> NADH + CO2 + p-hydroxyphenylpyruvate | cytosol | 1.3.1.12 | 1590_._623_._peg_._1050 | -
Prephenate:NADP+ oxidoreductase(decarboxylating) | NADP + Prephenate -> NADPH + CO2 + p-hydroxyphenylpyruvate | cytosol | 1.3.1.13 | 1590_._623_._peg_._1050 | -
Shikimate:NADP+ 3-oxidoreductase | NADP + Shikimate <-> NADPH + H+ + 3-Dehydroshikimate | cytosol | 1.1.1.25, 1.1.1.282 | 1590_._623_._peg_._2290 or 1590_._623_._peg_._2293 or 1590_._623_._peg_._2294 | -
Phosphoenolpyruvate:D-erythrose-4-phosphate C-(1-carboxyvinyl)transferase (phosphate hydrolysing, 2-carboxy-2-oxoethyl-forming) | H2O + Phosphoenolpyruvate + D-Erythrose4-phosphate -> Phosphate + DAHP | cytosol | 2.5.1.54, 4.1.2.15 | 1590_._623_._peg_._415 | -
2-Dehydro-3-deoxy-D-arabino-heptonate 7-phosphate phosphate-lyase (cyclyzing) | DAHP -> Phosphate + 5-Dehydroquinate | cytosol | 4.2.3.4 | 1590_._623_._peg_._416 | -
3-Dehydroquinate hydro-lyase | 5-Dehydroquinate -> H2O + 3-Dehydroshikimate | cytosol | 4.2.1.10 | 1590_._623_._peg_._2289 | -